One subsystem of Shewanella_baltica_S5_bc05_testmultiplegenomes (TheMEMOLab/SalmonMicrobialGenomeAtlas_SMGA), a genome-scale metabolic model of Shewanella baltica: 33 reactions and 31 genes.

1. N-Acetyl-D-glucosamine(anhydrous)N-Acetylmuramyl-tripeptide amidase
   N-Acetyl-D-glucosamine(anhydrous)N-Acetylmuramyl-tripeptide + H2O => L-alanine-D-glutamate-meso-2,6-diaminoheptanedioate + N-Acetyl-D-glucosamine(anhydrous)N-Acetylmuramic acid  (cytosol)
   Genes: Shewanella_baltica_S5_bc05__testmultiplegenomes.RAST.CDS.419 or Shewanella_baltica_S5_bc05__testmultiplegenomes.RAST.CDS.583

2. apolipoprotein N-acyltransferase (phosphatidylethanolamine, periplasm)
   applipoprotein + phosphatidylethanolamine (dihexadecanoyl, n-C16:0) <=> 2-Acyl-sn-glycero-3-phosphoethanolamine (n-C16:0) + H+ + Lipoprotein  (cytosol)
   Genes: Shewanella_baltica_S5_bc05__testmultiplegenomes.RAST.CDS.1048

3. apolipoprotein N-acyltransferase (phosphatidylglycerol, periplasm)
   applipoprotein + Phosphatidylglycerol (dihexadecanoyl, n-C16:0) <=> 2-Acyl-sn-glycero-3-phosphoglycerol (n-C16:0) + H+ + Lipoprotein  (cytosol)
   Genes: Shewanella_baltica_S5_bc05__testmultiplegenomes.RAST.CDS.1048

4. anhydrous-N-Acetylmuramyl-tripeptide amidase
   1,6-anhydrous-N-Acetylmuramyl-tripeptide + H2O => L-alanine-D-glutamate-meso-2,6-diaminoheptanedioate + 1,6-anhydrous-N-Acetylmuramate  (cytosol)
   Genes: Shewanella_baltica_S5_bc05__testmultiplegenomes.RAST.CDS.419 or Shewanella_baltica_S5_bc05__testmultiplegenomes.RAST.CDS.583

5. 1,6-anhydrous-N-Acetylmuramate kinase
   1,6-anhydrous-N-Acetylmuramate + ATP + H2O => N-acetylmuramate 6-phosphate + ADP + H+  (cytosol)
   Genes: Shewanella_baltica_S5_bc05__testmultiplegenomes.RAST.CDS.1204

6. anhydrous-N-Acetylmuramyl-tetrapeptide amidase
   1,6-anhydrous-N-Acetylmuramyl-tetrapeptide + H2O => L-alanine-D-glutamate-meso-2,6-diaminoheptanedioate-D-alanine + 1,6-anhydrous-N-Acetylmuramate  (cytosol)
   Genes: Shewanella_baltica_S5_bc05__testmultiplegenomes.RAST.CDS.419 or Shewanella_baltica_S5_bc05__testmultiplegenomes.RAST.CDS.583

7. UDP-N-acetylmuramate:L-alanyl-gamma-D-glutamyl-meso-diaminopimelate-D-alanine ligase
   L-alanine-D-glutamate-meso-2,6-diaminoheptanedioate-D-alanine + ATP + UDP-N-acetylmuramate => ADP + H+ + phosphate + UDP-N-acetylmuramoyl-L-alanyl-D-gamma-glutamyl-meso-2,6-diaminopimelate-D-alanine  (cytosol)
   Genes: Shewanella_baltica_S5_bc05__testmultiplegenomes.RAST.CDS.781

8. glucosamine-1-phosphate N-acetyltransferase, EC 2.3.1.157, 2.3.1.4
   Acetyl-CoA + D-Glucosamine 1-phosphate => N-Acetyl-D-glucosamine 1-phosphate + CoA + H+  (cytosol)
   Genes: (Shewanella_baltica_S5_bc05__testmultiplegenomes.RAST.CDS.4694 or Shewanella_baltica_S5_bc05__testmultiplegenomes.RAST.CDS.4695) and (Shewanella_baltica_S5_bc05__testmultiplegenomes.RAST.CDS.4694 or Shewanella_baltica_S5_bc05__testmultiplegenomes.RAST.CDS.4695)

9. glutamine synthetase (uaaAgld), EC 6.3.1.2
   ATP + Ammonium + Undecaprenyl-diphospho-N-acetylmuramoyl-(N-acetylglucosamine)-L-alanyl-D-glutamyl-L-lysyl-D-alanyl-D-alanine => ADP + H+ + phosphate + Undecaprenyl-diphospho-N-acetylmuramoyl-(N-acetylglucosamine)-L-alanyl-D-glutaminyl-L-lysyl-D-alanyl-D-alanine  (cytosol)
   Genes: Shewanella_baltica_S5_bc05__testmultiplegenomes.RAST.CDS.4336 or Shewanella_baltica_S5_bc05__testmultiplegenomes.RAST.CDS.2157

10. Hexadecanoyl(palmitoyl)-glycerol-3-phosphate O-acyltransferase
   Glycerol 3-phosphate + fa6coa,Iso-C16:0 CoA Isohexadecanoyl-CoA <=> 1-hexadecanoyl-sn-glycerol 3-phosphate + CoA  (cytosol)
   Genes: Shewanella_baltica_S5_bc05__testmultiplegenomes.RAST.CDS.4506

11. murein D,D-carboxypeptidase (murein5px4p) (periplasm)
   H2O + two disacharide linked murein units, pentapeptide crosslinked tetrapeptide (A2pm->D-ala) (middle of chain) <=> D-alanine + two disacharide linked murein units, tetrapeptide corsslinked tetrapeptide (A2pm->D-ala) (middle of chain)  (cytosol)
   Genes: Shewanella_baltica_S5_bc05__testmultiplegenomes.RAST.CDS.1033 or Shewanella_baltica_S5_bc05__testmultiplegenomes.RAST.CDS.2352

12. murein D,D-carboxypeptidase (murein5p4p) (periplasm)
   H2O + two linked disacharide pentapeptide and tetrapeptide murein units (uncrosslinked, middle of chain) <=> D-alanine + two linked disacharide tetrapeptide murein units (uncrosslinked, middle of chain)  (cytosol)
   Genes: Shewanella_baltica_S5_bc05__testmultiplegenomes.RAST.CDS.1033 or Shewanella_baltica_S5_bc05__testmultiplegenomes.RAST.CDS.2352

13. murein D,D-endopeptidase (murein4px4px4p) (periplasm)
   H2O + three disacharide linked murein units (tetrapeptide crosslinked tetrapeptide (A2pm->D-ala) & tetrapeptide corsslinked tetrapepti... <Preview truncated at 128 characters> <=> three disacharide linked murein units (tetrapeptide crosslinked tetrapeptide (A2pm->D-ala), one uncrosslinked tetrapaptide) (mid... <Preview truncated at 128 characters>  (cytosol)
   Genes: Shewanella_baltica_S5_bc05__testmultiplegenomes.RAST.CDS.1033 or Shewanella_baltica_S5_bc05__testmultiplegenomes.RAST.CDS.2352

14. phosphoglucosamine mutase, EC 5.4.2.10
   D-Glucosamine 1-phosphate <=> D-Glucosamine 6-phosphate  (cytosol)
   Genes: Shewanella_baltica_S5_bc05__testmultiplegenomes.RAST.CDS.3026 or Shewanella_baltica_S5_bc05__testmultiplegenomes.RAST.CDS.1072 or Shewanella_baltica_S5_bc05__testmultiplegenomes.RAST.CDS.3027

15. Stearoyl-glycerol-3-phosphate O-acyltransferase
   Glycerol 3-phosphate + Stearoyl-CoA (n-C18:0CoA) => 1-octadecanoyl-sn-glycerol 3-phosphate + CoA  (cytosol)
   Genes: Shewanella_baltica_S5_bc05__testmultiplegenomes.RAST.CDS.4506

16. Tetradecanoyl-CoA(myristoyl)-glycerol-3-phosphate O-acyltransferase
   Glycerol 3-phosphate + Tetradecanoyl-CoA (n-C14:0CoA) <=> 1-tetradecanoyl-sn-glycerol 3-phosphate + CoA  (cytosol)
   Genes: Shewanella_baltica_S5_bc05__testmultiplegenomes.RAST.CDS.4506

17. DTDP-4-Dehydrorhamnose 3, 5-Epimerase, EC 5.1.3.13
   dTDP-4-dehydro-6-deoxy-alpha-D-glucose(2-) => dTDP-4-dehydro-6-deoxy-L-mannose(2-)  (cytosol)
   Genes: Shewanella_baltica_S5_bc05__testmultiplegenomes.RAST.CDS.3020 or Shewanella_baltica_S5_bc05__testmultiplegenomes.RAST.CDS.3045

18. dTDP-6-deoxy-L-mannose:NADP+ 4-oxidoreductase
   GDP-L-rhamnose + NADP+ <=> GDP-4-oxo-L-rhamnose + H+ + NADPH  (cytosol)
   Genes: Shewanella_baltica_S5_bc05__testmultiplegenomes.RAST.CDS.1494 or Shewanella_baltica_S5_bc05__testmultiplegenomes.RAST.CDS.3046 or Shewanella_baltica_S5_bc05__testmultiplegenomes.RAST.CDS.4173

19. UDP-N-acetylmuramoyl-L-alanyl-D-glutamyl-L-lysine:alanyl-D-alanine
   D-Alanyl-D-alanine + ATP + UDP-N-acetylmuramoyl-L-alanyl-gamma-D-glutamyl-L-lysine <=> ADP + H+ + phosphate + UDP-N-acetylmuramoyl-L-alanyl-gamma-D-glutamyl-L-lysyl-D-alanyl-D-alanine  (cytosol)
   Genes: Shewanella_baltica_S5_bc05__testmultiplegenomes.RAST.CDS.4214

20. phospho-N-acetylmuramoyl-pentapeptide-transferase (gamma-glutamate), EC 2.7.8.13
   UDP-N-acetylmuramoyl-L-alanyl-gamma-D-glutamyl-L-lysyl-D-alanyl-D-alanine + Undecaprenyl phosphate => Undecaprenyl-diphospho-N-acetylmuramoyl-L-alanyl-gamma-D-glutamyl-L-lysyl-D-alanyl-D-alanine + UMP  (cytosol)
   Genes: Shewanella_baltica_S5_bc05__testmultiplegenomes.RAST.CDS.4213

21. UDP-N-acetylglucosamine-N-acetylmuramyl-(pentapeptide)pyrophosphoryl-undecaprenol N-acetylglucosamine transferase, EC 2.4.1.227
   Undecaprenyl-diphospho-N-acetylmuramoyl-L-alanyl-gamma-D-glutamyl-L-lysyl-D-alanyl-D-alanine + UDP-N-acetyl-alpha-D-glucosamine(2-) => H+ + Undecaprenyl-diphospho-N-acetylmuramoyl-(N-acetylglucosamine)-L-alanyl-gamma-D-glutamyl-L-lysyl-D-alanyl-D-alanine + UDP  (cytosol)
   Genes: Shewanella_baltica_S5_bc05__testmultiplegenomes.RAST.CDS.4210

22. glutamine synthetase (uaaGgla), EC 6.3.1.2, 6.3.5.-
   ATP + Ammonium + Undecaprenyl-diphospho-N-acetylmuramoyl-(N-acetylglucosamine)-L-alanyl-gamma-D-glutamyl-L-lysyl-D-alanyl-D-alanine => ADP + H+ + phosphate + Undecaprenyl-diphospho-N-acetylmuramoyl-(N-acetylglucosamine)-L-alanyl-D-isoglutaminyl-L-lysyl-D-alanyl-D-alanine  (cytosol)
   Genes: Shewanella_baltica_S5_bc05__testmultiplegenomes.RAST.CDS.2157 or Shewanella_baltica_S5_bc05__testmultiplegenomes.RAST.CDS.4336

23. UDP-N-acetylenolpyruvoylglucosamine reductase, EC 1.3.1.98
   H+ + NADPH + UDP-N-acetyl-3-O-(1-carboxyvinyl)-D-glucosamine => NADP+ + UDP-N-acetylmuramate  (cytosol)
   Genes: Shewanella_baltica_S5_bc05__testmultiplegenomes.RAST.CDS.190

24. UDP-N-acetylmuramoyl-L-alanine synthetase, EC 6.3.2.8
   L-alanine + ATP + UDP-N-acetylmuramate => ADP + H+ + phosphate + UDP-N-acetylmuramoyl-L-alanine  (cytosol)
   Genes: Shewanella_baltica_S5_bc05__testmultiplegenomes.RAST.CDS.4209

25. UDP-N-acetylmuramoyl-L-alanyl-D-glutamate synthetase, EC 6.3.2.9
   ATP + D-Glutamate + UDP-N-acetylmuramoyl-L-alanine => ADP + H+ + phosphate + UDP-N-acetylmuramoyl-L-alanyl-D-glutamate  (cytosol)
   Genes: Shewanella_baltica_S5_bc05__testmultiplegenomes.RAST.CDS.4212

26. UDP-N-acetylmuramoyl-L-alanyl-D-glutamyl-meso-2,6-diaminopimelate synthetase, EC 6.3.2.13
   meso-2,6-Diaminoheptanedioate + ATP + UDP-N-acetylmuramoyl-L-alanyl-D-glutamate => ADP + H+ + phosphate + UDP-N-acetylmuramoyl-L-alanyl-D-gamma-glutamyl-meso-2,6-diaminopimelate  (cytosol)
   Genes: Shewanella_baltica_S5_bc05__testmultiplegenomes.RAST.CDS.4215

27. UDP-N-acetylmuramoyl-L-alanyl-D-glutamyl-meso-2,6-diaminopimeloyl-D-alanyl-D-alanine synthetase, EC 6.3.2.10
   D-Alanyl-D-alanine + ATP + UDP-N-acetylmuramoyl-L-alanyl-D-gamma-glutamyl-meso-2,6-diaminopimelate => ADP + H+ + phosphate + UDP-N-acetylmuramoyl-L-alanyl-D-glutamyl-meso-2,6-diaminopimeloyl-D-alanyl-D-alanine  (cytosol)
   Genes: Shewanella_baltica_S5_bc05__testmultiplegenomes.RAST.CDS.4214

28. phospho-N-acetylmuramoyl-pentapeptide-transferase (meso-2,6-diaminopimelate), EC 2.7.8.13
   Undecaprenyl phosphate + UDP-N-acetylmuramoyl-L-alanyl-D-glutamyl-meso-2,6-diaminopimeloyl-D-alanyl-D-alanine => Undecaprenyl-diphospho-N-acetylmuramoyl-L-alanyl-D-glutamyl-meso-2,6-diaminopimeloyl-D-alanyl-D-alanine + UMP  (cytosol)
   Genes: Shewanella_baltica_S5_bc05__testmultiplegenomes.RAST.CDS.4213

29. UDP-N-acetylglucosamine-N-acetylmuramyl-(pentapeptide)pyrophosphoryl-undecaprenol N-acetylglucosamine transferase, EC 2.4.1.227
   UDP-N-acetyl-alpha-D-glucosamine(2-) + Undecaprenyl-diphospho-N-acetylmuramoyl-L-alanyl-D-glutamyl-meso-2,6-diaminopimeloyl-D-alanyl-D-alanine => H+ + Undecaprenyl-diphospho-N-acetylmuramoyl-(N-acetylglucosamine)-L-ala-D-glu-meso-2,6-diaminopimeloyl-D-ala-D-ala + UDP  (cytosol)
   Genes: Shewanella_baltica_S5_bc05__testmultiplegenomes.RAST.CDS.4210

30. glutamine synthetase (uaagmda), EC 6.3.1.2
   ATP + Ammonium + Undecaprenyl-diphospho-N-acetylmuramoyl-(N-acetylglucosamine)-L-ala-D-glu-meso-2,6-diaminopimeloyl-D-ala-D-ala => ADP + H+ + phosphate + Undecaprenyl-diphospho-N-acetylmuramoyl-(N-acetylglucosamine)-L-alanyl-D-glutaminyl-meso-2,6-diaminopimeloyl-D-alanyl-D-alanine  (cytosol)
   Genes: Shewanella_baltica_S5_bc05__testmultiplegenomes.RAST.CDS.2157 or Shewanella_baltica_S5_bc05__testmultiplegenomes.RAST.CDS.4336

31. Peptidoglycan subunit synthesis
   Peptidoglycan polymer (n-1 subunits) + H+ + Undecaprenyl-diphospho-N-acetylmuramoyl-(N-acetylglucosamine)-L-ala-D-glu-meso-2,6-diaminopimeloyl-D-ala-D-ala => Peptidoglycan polymer (n subunits) + CO2 + Undecaprenyl diphosphate  (cytosol)
   Genes: Shewanella_baltica_S5_bc05__testmultiplegenomes.RAST.CDS.613 or Shewanella_baltica_S5_bc05__testmultiplegenomes.RAST.CDS.255

32. undecaprenyl-diphosphatase
   H2O + Undecaprenyl diphosphate => H+ + phosphate + Undecaprenyl phosphate  (cytosol)
   Genes: Shewanella_baltica_S5_bc05__testmultiplegenomes.RAST.CDS.3288

33. URFGTT, EC 2.1.1.163, 2.1.1.201
   2-Octaprenyl-6-methoxy-1,4-benzoquinone + S-Adenosyl-L-methionine => 2-Octaprenyl-3-methyl-6-methoxy-1,4-benzoquinone + S-Adenosyl-L-homocysteine + H+  (cytosol)
   Genes: Shewanella_baltica_S5_bc05__testmultiplegenomes.RAST.CDS.4190

Subsystem: Cell wall biosynthesis